SRR9205884.asm1 (Gibbons-Lab/2021_microbiome_course_data): Terpenoid backbone biosynthesis
Organism: an organism or community that the file does not name
4 reactions and 3 genes.
The model file names no subsystems; reactions are grouped by the subsystem or pathway that their identifiers have in BiGG, VMH, KEGG or MetaCyc, so a group may be only a fragment of its pathway.

1. Geranylgeranyltranstransferase (GGTT), EC 2.5.1.81
   Geranylgeranyl diphosphate + Isopentenyl diphosphate → All trans Pentaprenyl diphosphate + Diphosphate  (cytosol)
   Genes: k141_28_17 or k141_63_147

2. Trans pentaprenyltranstransferase (PPTT), EC 2.5.1.-
   Isopentenyl diphosphate + All trans Pentaprenyl diphosphate → All trans Hexaprenyl diphosphate + Diphosphate  (cytosol)
   Genes: k141_28_17

3. Hydroxymethylglutaryl-CoA lyase (HMGL), EC 4.1.3.4
   Hydroxymethylglutaryl CoA → Acetoacetate + Acetyl-CoA  (cytosol)

4. 2C-methyl-D-erythritol 2,4 cyclodiphosphate dehydratase (MECDPDH_syn)
   2-C-methyl-D-erythritol 2,4-cyclodiphosphate + NADPH → 1-hydroxy-2-methyl-2-(E)-butenyl 4-diphosphate + H2O + NADP+  (cytosol)
   Genes: k141_45_31

Genes: k141_28_17, k141_63_147, k141_45_31